# Inositol phosphate metabolism - Buchnera aphidicola Ua (Uroleucon ambrosiae)
KEGG pathway buh00562
Organism: Buchnera aphidicola Ua (Uroleucon ambrosiae) (Prokaryotes > Bacteria > Enterobacteria > Buchnera)
Derived from the reference map by orthology, which does not show that the pathway is active here.
Class: Metabolism > Carbohydrate metabolism

[Reactions]
* 1D-myo-Inositol 3-phosphate => myo-Inositol. 1D-myo-Inositol 3-phosphate + H2O <=> myo-Inositol + Orthophosphate (R01187, EC 3.1.3.25). Catalysed by myo-inositol-1(or 4)-monophosphatase: suhB (BUAMB_266).
* Inositol 1-phosphate => myo-Inositol. Inositol 1-phosphate + H2O <=> myo-Inositol + Orthophosphate (R01185, EC 3.1.3.25). Catalysed by myo-inositol-1(or 4)-monophosphatase: suhB.
* Glycerone phosphate => D-Glyceraldehyde 3-phosphate. D-Glyceraldehyde 3-phosphate <=> Glycerone phosphate (R01015, EC 5.3.1.1). Catalysed by triosephosphate isomerase (TIM): tpiA (BUAMB_288).
* myo-Inositol 4-phosphate => myo-Inositol. myo-Inositol 4-phosphate + H2O <=> myo-Inositol + Orthophosphate (R01186, EC 3.1.3.25). Catalysed by myo-inositol-1(or 4)-monophosphatase: suhB.
